A KEGG organism pathway
Organism: Halopiger xanaduensis (Prokaryotes > Archaea > Methanobacteriota > Halopiger)
Genes are placed on KEGG's reference pathway by orthology. The organism may not use every step.

[Reactions]
  3'-Phosphoadenylyl sulfate => Sulfite. Thioredoxin + 3'-Phosphoadenylyl sulfate <=> Thioredoxin disulfide + Sulfite + Adenosine 3',5'-bisphosphate (R02021, EC 1.8.4.8). Catalysed by phosphoadenosine phosphosulfate reductase: Halxa_0343, Halxa_0888.
  Thiosulfate => Sulfate. Thiosulfate + 5 H2O + 8 Ferricytochrome c <=> 2 Sulfate + 8 Ferrocytochrome c + 10 H+ (R10151). Catalysed by S-sulfosulfanyl-L-cysteine sulfohydrolase: Halxa_0163.
  Hydrogen sulfide => L-Cysteine. O-Acetyl-L-serine + Hydrogen sulfide <=> L-Cysteine + Acetate (R00897, EC 2.5.1.47). Catalysed by cysteine synthase: Halxa_3102.

The pathway described above: Sulfur cycle - Halopiger xanaduensis
KEGG pathway hxa01320
Class: Pathway map

[Modules complete in this genome]
  Cysteine biosynthesis, serine => cysteine (M00021)
